Cardiolipin Biosynthesis CL(i-12:0/i-14:0/15:0/i-15:0) (SMP0560232)

Organism: Bos taurus
Category: Metabolite Pathway / Metabolic
Propagated by homology from SMP0389863

Description
Cardiolipin (CL) is an important component of the inner mitochondrial membrane where it constitutes about 20% of the total lipid composition. It is essential for the optimal function of numerous enzymes that are involved in mitochondrial energy metabolism (Wikipedia). Cardiolipin biosynthesis occurs mainly in the mitochondria, but there also exists an alternative synthesis route for CDP-diacylglycerol that takes place in the endoplasmic reticulum. This second route may supplement this pathway. All membrane-localized enzymes are coloured dark green in the image. First, dihydroxyacetone phosphate (or glycerone phosphate) from glycolysis is used by the cytosolic enzyme glycerol-3-phosphate dehydrogenase [NAD(+)] to synthesize sn-glycerol 3-phosphate. Second, the mitochondrial outer membrane enzyme glycerol-3-phosphate acyltransferase esterifies an acyl-group to the sn-1 position of sn-glycerol 3-phosphate to form 1-acyl-sn-glycerol 3-phosphate (lysophosphatidic acid or LPA). Third, the enzyme 1-acyl-sn-glycerol-3-phosphate acyltransferase converts LPA into phosphatidic acid (PA or 1,2-diacyl-sn-glycerol 3-phosphate) by esterifying an acyl-group to the sn-2 position of the glycerol backbone. PA is then transferred to the inner mitochondrial membrane to continue cardiolipin synthesis. Fourth, magnesium-dependent phosphatidate cytidylyltransferase catalyzes the conversion of PA into CDP-diacylglycerol. Fifth, CDP-diacylglycerol--glycerol-3-phosphate 3-phosphatidyltransferase synthesizes phosphatidylglycerophosphate (PGP). Sixth, phosphatidylglycerophosphatase and protein-tyrosine phosphatase dephosphorylates PGP to form phosphatidylglycerol (PG). Last, cardiolipin synthase catalyzes the synthesis of cardiolipin by transferring a phosphatidyl group from a second CDP-diacylglycerol to PG. It requires a divalent metal cation cofactor.

Proteins
Glycerol-3-phosphate dehydrogenase [NAD(+)], cytoplasmic (GPD1, Q5EA88); Glycerol-3-phosphate dehydrogenase [NAD(+)], cytoplasmic (GPD1, Q2HJE6); Phosphatidate cytidylyltransferase 2 (CDS2, A0JNC1); CDP-diacylglycerol--glycerol-3-phosphate 3-phosphatidyltransferase, mitochondrial (PGS1, Q2KJ28); Glycerol-3-phosphate acyltransferase; 1-Acyl-sn-glycerol-3-phosphate acyltransferase epsilon; Phosphatidylglycerophosphatase and protein-tyrosine phosphatase 1; Cardiolipin synthase

Genes in the diagram
GPAM, AGPAT4, PTPMT1, CRLS1

Metabolites
CDP-DG(i-12:0/i-14:0); Coenzyme A; Cytidine monophosphate; Cytidine triphosphate; Dihydroxyacetone phosphate; Glycerol 3-phosphate; Hydrogen Ion; Isododecanoyl-CoA; Isotetradecanoyl-CoA; LysoPA(i-12:0/0:0); NAD; NADH; PA(i-12:0/i-14:0); PG(16:0/16:0); PGP(i-12:0/i-14:0); Phosphate; Pyrophosphate; Water

Reactions among these elements
1. Dihydroxyacetone phosphate + NADH => Glycerol 3-phosphate + NAD; catalysed by Glycerol-3-phosphate dehydrogenase [NAD(+)], cytoplasmic (GPD1)
2. Isododecanoyl-CoA + Glycerol 3-phosphate => Coenzyme A + LysoPA(i-12:0/0:0); catalysed by Glycerol-3-phosphate acyltransferase
3. LysoPA(i-12:0/0:0) + Isotetradecanoyl-CoA => PA(i-12:0/i-14:0) + Coenzyme A; catalysed by 1-Acyl-sn-glycerol-3-phosphate acyltransferase epsilon
4. Cytidine triphosphate + PA(i-12:0/i-14:0) => Pyrophosphate + CDP-DG(i-12:0/i-14:0); catalysed by Phosphatidate cytidylyltransferase 2
5. CDP-DG(i-12:0/i-14:0) + Glycerol 3-phosphate => PGP(i-12:0/i-14:0) + Cytidine monophosphate; catalysed by CDP-diacylglycerol--glycerol-3-phosphate 3-phosphatidyltransferase, mitochondrial

References
PMID 16305752, PMID 16276094, PMID 19393038